One subsystem of Rhodosporidium toruloides-GEM_v1.3.0 (ranaabarghout/kinGEMs), a genome-scale metabolic model of Rhodotorula toruloides NP11: 31 reactions and 16 genes.
The model file names no subsystems; reactions are grouped by the subsystem or pathway that their identifiers have in BiGG, VMH, KEGG or MetaCyc, so a group may be only a fragment of its pathway.

- oleoyl-CoA + episterol -> coenzyme A + episteryl oleate in the endoplasmic reticulum membrane. acyl-CoA:sterol acyltransferase (oleoyl-CoA:episterol), ER membrane (EC 2.3.1.26), encoded by RHTO_00726. Included by getModelFromHomology
- oleoyl-CoA + ergosterol -> coenzyme A + ergosteryl oleate in the endoplasmic reticulum membrane. acyl-CoA:sterol acyltransferase (oleoyl-CoA:ergosterol), ER membrane (EC 2.3.1.26), encoded by RHTO_00726. Included by getModelFromHomology
- oleoyl-CoA + fecosterol -> coenzyme A + fecosteryl oleate in the endoplasmic reticulum membrane. acyl-CoA:sterol acyltransferase (oleoyl-CoA:fecosterol), ER membrane (EC 2.3.1.26), encoded by RHTO_00726. Included by getModelFromHomology
- oleoyl-CoA + lanosterol -> coenzyme A + lanosteryl oleate in the endoplasmic reticulum membrane. acyl-CoA:sterol acyltransferase (oleoyl-CoA:lanosterol), ER membrane (EC 2.3.1.26), encoded by RHTO_00726. Included by getModelFromHomology
- oleoyl-CoA + zymosterol -> coenzyme A + zymosteryl oleate in the endoplasmic reticulum membrane. acyl-CoA:sterol acyltransferase (oleoyl-CoA:zymosterol), ER membrane (EC 2.3.1.26), encoded by RHTO_00726. Included by getModelFromHomology
- palmitoleoyl-CoA(4-) + episterol -> coenzyme A + episteryl palmitoleate in the endoplasmic reticulum membrane. acyl-CoA:sterol acyltransferase (palmitoleoyl-CoA:episterol), ER membrane (EC 2.3.1.26), encoded by RHTO_00726. Included by getModelFromHomology
- palmitoleoyl-CoA(4-) + ergosterol -> coenzyme A + ergosteryl palmitoleate in the endoplasmic reticulum membrane. acyl-CoA:sterol acyltransferase (palmitoleoyl-CoA:ergosterol), ER membrane (EC 2.3.1.26), encoded by RHTO_00726. Included by getModelFromHomology
- palmitoleoyl-CoA(4-) + fecosterol -> coenzyme A + fecosteryl palmitoleate in the endoplasmic reticulum membrane. acyl-CoA:sterol acyltransferase (palmitoleoyl-CoA:fecosterol), ER membrane (EC 2.3.1.26), encoded by RHTO_00726. Included by getModelFromHomology
- palmitoleoyl-CoA(4-) + lanosterol -> coenzyme A + lanosteryl palmitoleate in the endoplasmic reticulum membrane. acyl-CoA:sterol acyltransferase (palmitoleoyl-CoA:lanosterol), ER membrane (EC 2.3.1.26), encoded by RHTO_00726. Included by getModelFromHomology
- palmitoleoyl-CoA(4-) + zymosterol -> coenzyme A + zymosteryl palmitoleate in the endoplasmic reticulum membrane. acyl-CoA:sterol acyltransferase (palmitoleoyl-CoA:zymosterol), ER membrane (EC 2.3.1.26), encoded by RHTO_00726. Included by getModelFromHomology
- ergosta-5,7,22,24(28)-tetraen-3beta-ol + H+ + NADPH -> ergosterol + NADP(+) in the endoplasmic reticulum. C-s24 sterol reductase (EC 1.3.1.71), encoded by RHTO_07628. Included by getModelFromHomology
- (S)-2,3-epoxysqualene -> lanosterol in the cytoplasm. lanosterol synthase (EC 5.4.99.7), encoded by RHTO_04192. Included by getModelFromHomology
- 2 H+ + lanosterol + 3 NADPH + 3 oxygen -> 4,4-dimethyl-5alpha-cholesta-8,14,24-trien-3beta-ol + formate + 4 H2O + 3 NADP(+) in the cytoplasm. cytochrome P450 lanosterol 14-alpha-demethylase (NADP) (EC 1.14.13.70, 1.6.2.4), encoded by RHTO_03865 and RHTO_06309. Included by getModelFromHomology
- 4,4-dimethyl-5alpha-cholesta-8,14,24-trien-3beta-ol + H+ + NADPH -> 14-demethyllanosterol + NADP(+) in the cytoplasm. C-14 sterol reductase (EC 1.3.1.70), encoded by RHTO_02033. Included by getModelFromHomology
- 14-demethyllanosterol + 3 H+ + 3 NADPH + 3 oxygen -> 4beta-methylzymosterol-4alpha-carboxylic acid + 4 H2O + 3 NADP(+) in the cytoplasm. C-4 sterol methyl oxidase (4,4-dimethylzymosterol) (EC 1.14.13.72), encoded by RHTO_02642. Included by getModelFromHomology
- 4beta-methylzymosterol-4alpha-carboxylic acid + NAD -> 3-dehydro-4-methylzymosterol + carbon dioxide + H+ + NADH in the cytoplasm. C-3 sterol dehydrogenase (4-methylzymosterol) (EC 1.1.1.170), encoded by RHTO_05176. Included by getModelFromHomology
- 3-dehydro-4-methylzymosterol + H+ + NADPH -> 4alpha-methylzymosterol + NADP(+) in the cytoplasm. C-3 sterol keto reductase (4-methylzymosterol) (EC 1.1.1.270), encoded by RHTO_07171. Identified by MENECO to produce biomass components
- 4alpha-methylzymosterol + H+ + NADPH + oxygen -> H2O + NADP(+) + zymosterol intermediate 1a in the cytoplasm. C-4 methyl sterol oxidase (EC 1.14.13.72), encoded by RHTO_02642. Included by getModelFromHomology
- NADP(+) + zymosterol intermediate 1c -> carbon dioxide + H+ + NADPH + zymosterol intermediate 2 in the cytoplasm. C-3 sterol dehydrogenase (EC 1.1.1.170), encoded by RHTO_05176. Included by getModelFromHomology
- H+ + NADPH + zymosterol intermediate 2 -> NADP(+) + zymosterol in the cytoplasm. C-3 sterol keto reductase (zymosterol) (EC 1.1.1.270), encoded by RHTO_07171. Identified by MENECO to produce biomass components
- S-adenosyl-L-methionine + zymosterol -> fecosterol + H+ + S-adenosyl-L-homocysteine in the cytoplasm. S-adenosyl-methionine delta-24-sterol-c-methyltransferase (EC 2.1.1.41), encoded by RHTO_00856. Included by getModelFromHomology
- fecosterol -> episterol in the cytoplasm. C-8 sterol isomerase (EC 5.-.-.-), encoded by RHTO_02709. Included by getModelFromHomology
- episterol + H+ + NADPH + oxygen -> ergosta-5,7,24(28)-trien-3beta-ol + 2 H2O + NADP(+) in the cytoplasm. C-5 sterol desaturase (EC 1.14.19.20), encoded by RHTO_05229. Included by getModelFromHomology
- ergosta-5,7,24(28)-trien-3beta-ol + H+ + NADPH + oxygen -> ergosta-5,7,22,24(28)-tetraen-3beta-ol + 2 H2O + NADP(+) in the cytoplasm. C-22 sterol desaturase (NADP) (EC 1.14.19.41), encoded by RHTO_01252. Included by getModelFromHomology
- H+ + NADPH + oxygen + zymosterol intermediate 1a -> 2 H2O + NADP(+) + zymosterol intermediate 1b in the cytoplasm. C-4 methyl sterol oxidase (EC 1.14.13.72), encoded by RHTO_02642. Included by getModelFromHomology
- H+ + NADPH + oxygen + zymosterol intermediate 1b -> H2O + NADP(+) + zymosterol intermediate 1c in the cytoplasm. C-4 methyl sterol oxidase (EC 1.14.13.72), encoded by RHTO_02642. Included by getModelFromHomology
- H+ + NADH + oxygen + squalene -> (S)-2,3-epoxysqualene + H2O + NAD in the endoplasmic reticulum. squalene epoxidase (NAD) (EC 1.14.14.17), encoded by RHTO_01745. Included by getModelFromHomology
- H+ + NADPH + oxygen + squalene -> (S)-2,3-epoxysqualene + H2O + NADP(+) in the endoplasmic reticulum. squalene epoxidase (NADP) (EC 1.14.14.17), encoded by RHTO_01745. Included by getModelFromHomology
- 2 farnesyl diphosphate + H+ + NADPH -> 2 diphosphate + NADP(+) + squalene in the cytoplasm. squalene synthase (EC 2.5.1.21), encoded by RHTO_02590. Included by getModelFromHomology
- ergosteryl palmitoleate + H2O -> ergosterol + H+ + palmitoleate in the lipid particle. ergosteryl ester hydrolase (16:1), lipid particle (EC 3.1.1.13), encoded by RHTO_01062. Included by getModelFromHomology
- H2O + ergosteryl oleate -> ergosterol + H+ + oleate in the lipid particle. ergosteryl ester hydrolase (18:1), lipid particle (EC 3.1.1.13), encoded by RHTO_01062. Included by getModelFromHomology

Genes: RHTO_00726, RHTO_02033, RHTO_01252, RHTO_05176, RHTO_07171, RHTO_02642, RHTO_05229, RHTO_02709, RHTO_07628, RHTO_03865, RHTO_06309, RHTO_04192, RHTO_00856, RHTO_01745, RHTO_02590, RHTO_01062

Subsystem: Steroid biosynthesis